Escherichia_coli_K12_SEED_model (yw595/SEED): Cysteine and methionine metabolism
Organism: Escherichia coli K-12
15 reactions and 8 genes.
The model file names no subsystems; reactions are grouped by the subsystem or pathway that their identifiers have in BiGG, VMH, KEGG or MetaCyc, so a group may be only a fragment of its pathway.

- L-Glutamate + 4-methylthio 2-oxobutyrate => 2-Oxoglutarate + L-Methionine in the cytosol. 2-keto-4-methylthiobutyrate transamination (EC 2.6.1.5), encoded by unknown gene.
- H2O + ATP + L-Methionine => Phosphate + PPi + S-Adenosyl-L-methionine in the cytosol. ATP:L-methione S-adenosyltransferase (EC 2.5.1.6), encoded by peg.2893.
- S-Adenosyl-L-methionine + H+ <=> CO2 + S-Adenosylmethioninamine in the cytosol. S-Adenosyl-L-methionine carboxy-lyase (EC 4.1.1.50), encoded by peg.120.
- Putrescine + S-Adenosylmethioninamine => H+ + 5-Methylthioadenosine + Spermidine in the cytosol. S-Adenosylmethioninamine:putrescine 3-aminopropyltransferase (EC 2.5.1.16), encoded by peg.121.
- H2O + 5-Methylthioadenosine => Adenine + 5-Methylthio-D-ribose in the cytosol. Methylthioadenosine methylthioribohydrolase (EC 3.2.2.9), encoded by peg.160.
- ATP + 5-Methylthio-D-ribose => ADP + methylthioribose-1-phosphate in the cytosol. ATP:S5-methyl-5-thio-D-ribose 1-phosphotransferase (EC 2.7.1.100), encoded by unknown gene.
- methylthioribose-1-phosphate <=> methylthioribulose-1-phosphate in the cytosol. 5-Methylthio-5-deoxy-D-ribose-1-phosphate ketol-isomerase (EC 5.3.1.23), encoded by unknown gene.
- methylthioribulose-1-phosphate => H2O + 2,3-diketo5-methylthio-1-phosphopentane in the cytosol. S-Methyl-5-thio-D-ribulose-1-phosphate hydro-lyase (EC 4.2.1.109), encoded by unknown gene.
- Acetyl-CoA + L-Serine <=> CoA + O-Acetyl-L-serine in the cytosol. serine O-acetyltransferase (EC 2.3.1.30), encoded by peg.3543.
- H2S + O-Acetyl-L-serine => Acetate + H+ + L-Cysteine in the cytosol. O3-Acetyl-L-serine acetate-lyase (adding hydrogen sulfide) (EC 2.5.1.65), encoded by peg.2382orpeg.2389.
- H2O + L-Cysteine => NH3 + Pyruvate + H2S in the cytosol. L-Cysteine L-homocysteine-lyase (deaminating) (EC 4.4.1.1), encoded by unknown gene.
- H2O + S-Adenosyl-homocysteine <=> Homocysteine + Adenosine in the cytosol. S-Adenosyl-L-homocysteine hydrolase (EC 3.3.1.1), encoded by unknown gene.
- Homocysteine + 5-Methyltetrahydrofolate => L-Methionine + Tetrahydrofolate in the cytosol. 5-Methyltetrahydrofolate:L-homocysteine S-methyltransferase (EC 2.1.1.14), encoded by peg.3928orpeg.3756.
- Succinyl-CoA + L-Homoserine => CoA + O-Succinyl-L-homoserine in the cytosol. Succinyl-CoA:L-homoserine O-succinyltransferase (EC 2.3.1.46), encoded by peg.3922.
- H2O + S-Adenosyl-homocysteine => Adenine + S-Ribosylhomocysteine in the cytosol. S-Adenosyl-L-homocysteine homocysteinylribohydrolase (EC 3.2.2.9), encoded by peg.160.